output (mishakula-group/BioEMMA_article): S-(6-hydroxy-4-methylhexan-4-yl)-L-cysteinylglycine degradation
Organism: an organism or community that the file does not name
7 reactions and 2 genes.

reaction | equation | compartment | EC | gene rule | PMID
L-Cysteine hydrogen-sulfide-lyase (deaminating; pyruvate-forming) | H2O + L-Cysteine => H+ + Pyruvate + NH3 + H2S | cytosol | 4.4.1.13, 4.4.1.6, 4.4.1.8 | GJPNBCKF_03240 or GJPNBCKF_03516 | -
L-Cystine L-Cysteine-lyase (deaminating) | H2O + L-Cystine <=> Pyruvate + NH3 + Thiocysteine | cytosol | 4.4.1.13, 4.4.1.6, 4.4.1.8 | GJPNBCKF_03240 or GJPNBCKF_03516 | -
Cystathionine L-homocysteine-lyase (deaminating) | H2O + Cystathionine => Pyruvate + NH3 + Homocysteine | cytosol | 4.4.1.13, 4.4.1.6, 4.4.1.8 | GJPNBCKF_03240 or GJPNBCKF_03516 | -
Selenocystathionine L-homocysteine-lyase (deaminating) | H2O + Selenocystathionine => Pyruvate + NH3 + Selenohomocysteine | cytosol | 4.4.1.13, 4.4.1.6, 4.4.1.8 | GJPNBCKF_03240 or GJPNBCKF_03516 | -
S-Alkyl-L-cysteine alkylthiol-lyase (deaminating) | H2O + H+ + S-Alkyl-L-cysteine => Pyruvate + NH3 + Alkyl thiol | cytosol | 4.4.1.13, 4.4.1.6, 4.4.1.8 | GJPNBCKF_03240 or GJPNBCKF_03516 | -
RS-CH2-CH(NH3+)COO- thiol-lyase (deaminating) | H2O + H+ + S-Aryl-L-cysteine => Pyruvate + NH3 + RSH | cytosol | 4.4.1.13, 4.4.1.6, 4.4.1.8 | GJPNBCKF_03240 or GJPNBCKF_03516 | -
L-cystathionine L-homocysteine-lyase (deaminating; pyruvate-forming) | H2O + (2R)-2-azaniumyl-4-{[(2R)-2-azaniumyl-2-carboxylatoethyl]sulfanyl}butanoate => Pyruvate + NH3 + Homocysteine | cytosol | 4.4.1.13, 4.4.1.6, 4.4.1.8 | GJPNBCKF_03240 or GJPNBCKF_03516 | -